Lightreactions in Arabidopsis thaliana
Subsystem of Model Exported from COBRA Toolbox (emilpaulitz/PCM), a genome-scale metabolic model of Arabidopsis thaliana. It holds 7 reactions and 95 genes.

1. ATP phosphohydrolase (NGAM_h), EC 3.6.1.5, 3.6.1.8, 3.6.1.15, 3.6.1.-, 7.1.2.2
   H2O, water + Adenosine 5-triphosphate -> Adenosine 5-diphosphate + Orthophosphate + H+, proton  (chloroplast)
   Genes: FNR2 and lcl_NC_053046.1_prot_XP_003612185.1_1188

2. ATPase_h, EC 3.6.3.14
   Adenosine 5-diphosphate [chloroplast] + Orthophosphate [chloroplast] + 4 H+, proton [thylakoidLumen] <-> H2O, water [chloroplast] + Adenosine 5-triphosphate [chloroplast] + 3 H+, proton [chloroplast]
   Genes: (lcl_NC_003119.8_prot_YP_001381721.1_51 or lcl_NC_053043.1_prot_XP_039686227.1_184 or lcl_NC_053045.1_prot_XP_039688564.1_1278 or lcl_NC_053045.1_prot_XP_039688568.1_1308) and atpF and (lcl_NC_003119.8_prot_YP_001381723.1_53 or lcl_NC_053045.1_prot_XP_039688985.1_1307 or lcl_NC_053045.1_prot_XP_039689494.1_1277) and (lcl_NC_003119.8_prot_YP_001381724.2_54 or lcl_NC_053044.1_prot_XP_024634441.1_968 or lcl_NC_053045.1_prot_XP_039688986.1_1306) and lcl_NC_003119.8_prot_YP_001381742.1_72 and (lcl_NC_003119.8_prot_YP_001381743.1_73 or lcl_NC_053047.1_prot_XP_039682918.1_1730 or lcl_NC_053048.1_prot_XP_039683968.1_5158)
   Rhea 13065, 13066; KEGG R00086; MetaNetX MNXR153054

3. photosystem II (PSII_h), EC 1.10.3.9
   2 H2O, water [chloroplast] + 4 H+, proton [chloroplast] + 4 Photon [chloroplast] + 2 Plastoquinone-9 [chloroplast] -> O2, oxygen [chloroplast] + 2 Plastoquinol-9 [chloroplast] + 4 H+, proton [thylakoidLumen]
   Genes: ((lcl_NC_003119.8_prot_YP_001381746.1_76 or lcl_NC_053045.1_prot_XP_039688978.1_1295 or lcl_NC_053047.1_prot_XP_039691191.1_1414 or lcl_NC_053048.1_prot_XP_039683986.1_644) and lcl_NC_003119.8_prot_YP_001381719.1_49 and lcl_NC_003119.8_prot_YP_001381720.1_50 and lcl_NC_003119.8_prot_YP_001381730.1_60 and lcl_NC_003119.8_prot_YP_001381731.1_61 and (lcl_NC_003119.8_prot_YP_001381732.2_62 or lcl_NC_053049.1_prot_XP_039685305.1_514) and lcl_NC_003119.8_prot_YP_001381733.1_63 and lcl_NC_003119.8_prot_YP_001381714.1_44 and lcl_NC_003119.8_prot_YP_001381713.2_43 and lcl_NC_003119.8_prot_YP_001381712.1_42 and lcl_NC_003119.8_prot_YP_001381711.1_41 and (lcl_NC_003119.8_prot_YP_001381703.1_33 or lcl_NC_053045.1_prot_XP_039689495.1_1283) and lcl_NC_003119.8_prot_YP_001381702.1_32 and lcl_NC_003119.8_prot_YP_001381701.1_31 and lcl_NC_003119.8_prot_YP_001381700.1_30 and PSBP-1 and NPQ4 and PSBY and PSBR and PSBX and PSBW and PSBTN and PSBO2 and PSBQ-2) or ((lcl_NC_003119.8_prot_YP_001381746.1_76 or lcl_NC_053045.1_prot_XP_039688978.1_1295 or lcl_NC_053047.1_prot_XP_039691191.1_1414 or lcl_NC_053048.1_prot_XP_039683986.1_644) and lcl_NC_003119.8_prot_YP_001381719.1_49 and lcl_NC_003119.8_prot_YP_001381720.1_50 and lcl_NC_003119.8_prot_YP_001381730.1_60 and lcl_NC_003119.8_prot_YP_001381731.1_61 and (lcl_NC_003119.8_prot_YP_001381732.2_62 or lcl_NC_053049.1_prot_XP_039685305.1_514) and lcl_NC_003119.8_prot_YP_001381733.1_63 and lcl_NC_003119.8_prot_YP_001381714.1_44 and lcl_NC_003119.8_prot_YP_001381713.2_43 and lcl_NC_003119.8_prot_YP_001381712.1_42 and lcl_NC_003119.8_prot_YP_001381711.1_41 and (lcl_NC_003119.8_prot_YP_001381703.1_33 or lcl_NC_053045.1_prot_XP_039689495.1_1283) and lcl_NC_003119.8_prot_YP_001381702.1_32 and lcl_NC_003119.8_prot_YP_001381701.1_31 and lcl_NC_003119.8_prot_YP_001381700.1_30 and PSBP-1 and NPQ4 and PSBY and PSBR and PSBX and PSBW and PSBTN and PSBO2 and PSBQA) or ((lcl_NC_003119.8_prot_YP_001381746.1_76 or lcl_NC_053045.1_prot_XP_039688978.1_1295 or lcl_NC_053047.1_prot_XP_039691191.1_1414 or lcl_NC_053048.1_prot_XP_039683986.1_644) and lcl_NC_003119.8_prot_YP_001381719.1_49 and lcl_NC_003119.8_prot_YP_001381720.1_50 and lcl_NC_003119.8_prot_YP_001381730.1_60 and lcl_NC_003119.8_prot_YP_001381731.1_61 and (lcl_NC_003119.8_prot_YP_001381732.2_62 or lcl_NC_053049.1_prot_XP_039685305.1_514) and lcl_NC_003119.8_prot_YP_001381733.1_63 and lcl_NC_003119.8_prot_YP_001381714.1_44 and lcl_NC_003119.8_prot_YP_001381713.2_43 and lcl_NC_003119.8_prot_YP_001381712.1_42 and lcl_NC_003119.8_prot_YP_001381711.1_41 and (lcl_NC_003119.8_prot_YP_001381703.1_33 or lcl_NC_053045.1_prot_XP_039689495.1_1283) and lcl_NC_003119.8_prot_YP_001381702.1_32 and lcl_NC_003119.8_prot_YP_001381701.1_31 and lcl_NC_003119.8_prot_YP_001381700.1_30 and PSBP-1 and NPQ4 and PSBY and PSBR and PSBX and PSBW and PSBTN and PSBQ-2 and PSBO1) or ((lcl_NC_003119.8_prot_YP_001381746.1_76 or lcl_NC_053045.1_prot_XP_039688978.1_1295 or lcl_NC_053047.1_prot_XP_039691191.1_1414 or lcl_NC_053048.1_prot_XP_039683986.1_644) and lcl_NC_003119.8_prot_YP_001381719.1_49 and lcl_NC_003119.8_prot_YP_001381720.1_50 and lcl_NC_003119.8_prot_YP_001381730.1_60 and lcl_NC_003119.8_prot_YP_001381731.1_61 and (lcl_NC_003119.8_prot_YP_001381732.2_62 or lcl_NC_053049.1_prot_XP_039685305.1_514) and lcl_NC_003119.8_prot_YP_001381733.1_63 and lcl_NC_003119.8_prot_YP_001381714.1_44 and lcl_NC_003119.8_prot_YP_001381713.2_43 and lcl_NC_003119.8_prot_YP_001381712.1_42 and lcl_NC_003119.8_prot_YP_001381711.1_41 and (lcl_NC_003119.8_prot_YP_001381703.1_33 or lcl_NC_053045.1_prot_XP_039689495.1_1283) and lcl_NC_003119.8_prot_YP_001381702.1_32 and lcl_NC_003119.8_prot_YP_001381701.1_31 and lcl_NC_003119.8_prot_YP_001381700.1_30 and PSBP-1 and NPQ4 and PSBY and PSBR and PSBX and PSBW and PSBTN and PSBQA and PSBO1)
   KEGG R09503; MetaNetX MNXR112923

4. Plastoquinol:oxidized-plastocyanin oxidoreductase (R08409), EC 7.1.1.6
   2 H+, proton [chloroplast] + 2 Oxidized plastocyanin [chloroplast] + Plastoquinol-9 [chloroplast] -> 2 Reduced plastocyanin [chloroplast] + Plastoquinone-9 [chloroplast] + 4 H+, proton [thylakoidLumen]
   KEGG R08409

5. photosystem I (PSI_h), EC 1.97.1.12
   Oxidized ferredoxin + Photon + Reduced plastocyanin -> Reduced ferredoxin + Oxidized plastocyanin  (chloroplast)
   Genes: ((lcl_NC_003119.8_prot_YP_001381735.1_65 or lcl_NC_053044.1_prot_XP_039688202.1_1132 or lcl_NC_053045.1_prot_XP_039688971.1_1301) and (lcl_NC_003119.8_prot_YP_001381736.1_66 or lcl_NC_053044.1_prot_XP_039688201.1_1131 or lcl_NC_053045.1_prot_XP_039688970.1_1300 or lcl_NC_053048.1_prot_XP_039683982.1_1212) and lcl_NC_003119.8_prot_YP_001381717.1_47 and lcl_NC_003119.8_prot_YP_001381708.1_38 and lcl_NC_003119.8_prot_YP_001381675.1_6 and lcl_NC_053046.1_prot_XP_003610706.1_111 and PSAO and lcl_NC_053042.1_prot_XP_013466249.1_1100 and PSAF and PSAH2 and PSAG and PSAE-2 and PSI-P and PSAL and PSAN) or ((lcl_NC_003119.8_prot_YP_001381735.1_65 or lcl_NC_053044.1_prot_XP_039688202.1_1132 or lcl_NC_053045.1_prot_XP_039688971.1_1301) and (lcl_NC_003119.8_prot_YP_001381736.1_66 or lcl_NC_053044.1_prot_XP_039688201.1_1131 or lcl_NC_053045.1_prot_XP_039688970.1_1300 or lcl_NC_053048.1_prot_XP_039683982.1_1212) and lcl_NC_003119.8_prot_YP_001381717.1_47 and lcl_NC_003119.8_prot_YP_001381708.1_38 and lcl_NC_003119.8_prot_YP_001381675.1_6 and lcl_NC_053046.1_prot_XP_003610706.1_111 and PSAO and lcl_NC_053042.1_prot_XP_013466249.1_1100 and PSAF and PSAG and PSAE-2 and PSI-P and PSAH-1 and PSAL and PSAN) or ((lcl_NC_003119.8_prot_YP_001381735.1_65 or lcl_NC_053044.1_prot_XP_039688202.1_1132 or lcl_NC_053045.1_prot_XP_039688971.1_1301) and (lcl_NC_003119.8_prot_YP_001381736.1_66 or lcl_NC_053044.1_prot_XP_039688201.1_1131 or lcl_NC_053045.1_prot_XP_039688970.1_1300 or lcl_NC_053048.1_prot_XP_039683982.1_1212) and lcl_NC_003119.8_prot_YP_001381717.1_47 and lcl_NC_003119.8_prot_YP_001381708.1_38 and lcl_NC_003119.8_prot_YP_001381675.1_6 and lcl_NC_053046.1_prot_XP_003610706.1_111 and PSAO and lcl_NC_053042.1_prot_XP_013466249.1_1100 and PSAF and PSAH2 and PSAG and PSI-P and PSAL and PSAE-1 and PSAN) or ((lcl_NC_003119.8_prot_YP_001381735.1_65 or lcl_NC_053044.1_prot_XP_039688202.1_1132 or lcl_NC_053045.1_prot_XP_039688971.1_1301) and (lcl_NC_003119.8_prot_YP_001381736.1_66 or lcl_NC_053044.1_prot_XP_039688201.1_1131 or lcl_NC_053045.1_prot_XP_039688970.1_1300 or lcl_NC_053048.1_prot_XP_039683982.1_1212) and lcl_NC_003119.8_prot_YP_001381717.1_47 and lcl_NC_003119.8_prot_YP_001381708.1_38 and lcl_NC_003119.8_prot_YP_001381675.1_6 and PSAO and lcl_NC_053042.1_prot_XP_013466249.1_1100 and PSAF and PSAH2 and PSAG and PSAE-2 and PSI-P and lcl_NC_053046.1_prot_XP_003610706.1_111 and PSAL and PSAN) or ((lcl_NC_003119.8_prot_YP_001381735.1_65 or lcl_NC_053044.1_prot_XP_039688202.1_1132 or lcl_NC_053045.1_prot_XP_039688971.1_1301) and (lcl_NC_003119.8_prot_YP_001381736.1_66 or lcl_NC_053044.1_prot_XP_039688201.1_1131 or lcl_NC_053045.1_prot_XP_039688970.1_1300 or lcl_NC_053048.1_prot_XP_039683982.1_1212) and lcl_NC_003119.8_prot_YP_001381717.1_47 and lcl_NC_003119.8_prot_YP_001381708.1_38 and lcl_NC_003119.8_prot_YP_001381675.1_6 and lcl_NC_053046.1_prot_XP_003610706.1_111 and PSAO and lcl_NC_053042.1_prot_XP_013466249.1_1100 and PSAF and PSAG and PSI-P and PSAH-1 and PSAL and PSAE-1 and PSAN) or ((lcl_NC_003119.8_prot_YP_001381735.1_65 or lcl_NC_053044.1_prot_XP_039688202.1_1132 or lcl_NC_053045.1_prot_XP_039688971.1_1301) and (lcl_NC_003119.8_prot_YP_001381736.1_66 or lcl_NC_053044.1_prot_XP_039688201.1_1131 or lcl_NC_053045.1_prot_XP_039688970.1_1300 or lcl_NC_053048.1_prot_XP_039683982.1_1212) and lcl_NC_003119.8_prot_YP_001381717.1_47 and lcl_NC_003119.8_prot_YP_001381708.1_38 and lcl_NC_003119.8_prot_YP_001381675.1_6 and PSAO and lcl_NC_053042.1_prot_XP_013466249.1_1100 and PSAF and PSAG and PSAE-2 and PSI-P and PSAH-1 and lcl_NC_053046.1_prot_XP_003610706.1_111 and PSAL and PSAN) or ((lcl_NC_003119.8_prot_YP_001381735.1_65 or lcl_NC_053044.1_prot_XP_039688202.1_1132 or lcl_NC_053045.1_prot_XP_039688971.1_1301) and (lcl_NC_003119.8_prot_YP_001381736.1_66 or lcl_NC_053044.1_prot_XP_039688201.1_1131 or lcl_NC_053045.1_prot_XP_039688970.1_1300 or lcl_NC_053048.1_prot_XP_039683982.1_1212) and lcl_NC_003119.8_prot_YP_001381717.1_47 and lcl_NC_003119.8_prot_YP_001381708.1_38 and lcl_NC_003119.8_prot_YP_001381675.1_6 and PSAO and lcl_NC_053042.1_prot_XP_013466249.1_1100 and PSAF and PSAH2 and PSAG and PSI-P and lcl_NC_053046.1_prot_XP_003610706.1_111 and PSAL and PSAE-1 and PSAN) or ((lcl_NC_003119.8_prot_YP_001381735.1_65 or lcl_NC_053044.1_prot_XP_039688202.1_1132 or lcl_NC_053045.1_prot_XP_039688971.1_1301) and (lcl_NC_003119.8_prot_YP_001381736.1_66 or lcl_NC_053044.1_prot_XP_039688201.1_1131 or lcl_NC_053045.1_prot_XP_039688970.1_1300 or lcl_NC_053048.1_prot_XP_039683982.1_1212) and lcl_NC_003119.8_prot_YP_001381717.1_47 and lcl_NC_003119.8_prot_YP_001381708.1_38 and lcl_NC_003119.8_prot_YP_001381675.1_6 and PSAO and lcl_NC_053042.1_prot_XP_013466249.1_1100 and PSAF and PSAG and PSI-P and PSAH-1 and lcl_NC_053046.1_prot_XP_003610706.1_111 and PSAL and PSAE-1 and PSAN)
   KEGG R09542; MetaNetX MNXR112961

6. Ferredoxin:NADP+ oxidoreductase (R01195), EC 1.18.1.2
   NADP+ + H+, proton + 2 Reduced ferredoxin <-> NADPH + 2 Oxidized ferredoxin  (chloroplast)
   Genes: FNR2 and lcl_NC_053046.1_prot_XP_003612185.1_1188
   KEGG R01195; MetaNetX MNXR99609

7. ferredoxin---quinone oxidoreductase (H+-translocating); NDH-1L complex; 7.1.1.10 (NDH_h), EC 7.1.1.-
   6 H+, proton [chloroplast] + 2 Reduced ferredoxin [chloroplast] + Plastoquinone-9 [chloroplast] -> 2 Oxidized ferredoxin [chloroplast] + Plastoquinol-9 [chloroplast] + 4 H+, proton [thylakoidLumen]
   Genes: lcl_NC_003119.8_prot_YP_001381674.1_5 or lcl_NC_003119.8_prot_YP_001381676.1_7 or lcl_NC_003119.8_prot_YP_001381677.1_8 or lcl_NC_003119.8_prot_YP_001381678.1_9 or lcl_NC_003119.8_prot_YP_001381679.1_10 or lcl_NC_003119.8_prot_YP_001381680.1_11 or lcl_NC_003119.8_prot_YP_001381686.1_16 or lcl_NC_003119.8_prot_YP_001381739.1_69 or lcl_NC_003119.8_prot_YP_001381740.1_70 or lcl_NC_003119.8_prot_YP_001381741.1_71 or lcl_NC_053042.1_prot_XP_013470516.1_6155 or lcl_NC_053043.1_prot_XP_039686706.1_3965 or lcl_NC_053043.1_prot_XP_039686707.1_3964 or lcl_NC_053043.1_prot_XP_039686708.1_3963 or lcl_NC_053044.1_prot_XP_039688204.1_1134 or lcl_NC_053045.1_prot_XP_039688562.1_1274 or lcl_NC_053045.1_prot_XP_039688981.1_1294 or lcl_NC_053045.1_prot_XP_039688983.1_1298 or lcl_NC_053045.1_prot_XP_039689426.1_62 or lcl_NC_053047.1_prot_XP_039691210.1_1450 or lcl_NC_053048.1_prot_XP_024625376.2_641 or lcl_NC_053048.1_prot_XP_024625377.1_640 or lcl_NC_053048.1_prot_XP_039683458.1_1215 or lcl_NC_053048.1_prot_XP_039683987.1_643 or lcl_NC_053048.1_prot_XP_039683988.1_642
   Note: 10.7554/eLife.49305